One subsystem of AGORA2 Staphylococcus epidermidis BVS058A4, a genome-scale metabolic model of Staphylococcus epidermidis BVS058A4, version 2.01: 10 reactions and 13 genes.

- 1-Pyrroline-5-carboxylate + 2 H2O + NAD+ -> L-glutamate + H+ + NADH in the cytosol. 1-pyrroline-5-carboxylate dehydrogenase (EC 1.5.1.12), encoded by HMPREF9281_RS06485.
- ATP + L-glutamate + H+ <-> ADP + L-Glutamyl 1-phosphate in the cytosol. ATP:L-glutamate 1-phosphotransferase, encoded by HMPREF9281_RS11110 or WP_002457578.1.
- ATP + L-glutamate + Ammonium -> ADP + L-glutamine + H+ + phosphate in the cytosol. Glutamine Synthetase (EC 6.3.1.2), encoded by 883130.3.606_18.peg.
- 2 L-glutamate + NADP+ <-> 2-Oxoglutarate + L-glutamine + H+ + NADPH in the cytosol. L-Glutamate:NADP+ oxidoreductase (transaminating) (EC 1.4.1.13), encoded by HMPREF9281_RS03265 and HMPREF9281_RS03270.
- 2-Oxoglutarate + D-alanine <-> D-Glutamate + Pyruvate in the cytosol. D-alanine transaminase (EC 2.6.1.21), encoded by HMPREF9281_RS07015 or dat.
- D-Glutamate <-> 5-Oxo-D-proline + H2O in the cytosol. D-Glutamate hydro-lyase (cyclizing), encoded by HMPREF9281_RS02350.
- D-Glutamate <-> L-glutamate in the cytosol. glutamate racemase (EC 5.1.1.3), encoded by 883130.3.464.peg.
- L-glutamate + H+ -> 4-Aminobutanoate + CO2 in the cytosol. Glutamate Decarboxylase (EC 4.1.1.15), encoded by HMPREF9281_RS00860.
- 2-Oxoglutarate + L-glutamine + H+ + NADH -> 2 L-glutamate + NAD+ in the cytosol. glutamate synthase (NADH2) (EC 1.4.1.13), encoded by 883130.3.1773_1.peg or 883130.3.1774_2.peg.
- L-Glutamate 5-semialdehyde + H2O + NAD+ -> L-glutamate + 2 H+ + NADH in the cytosol. 1-pyrroline-5-carboxylate dehydrogenase (EC 1.5.1.12), encoded by HMPREF9281_RS06485.

Subsystem: Glutamate metabolism